One subsystem of Lactobacillus helveticus strain KLDS1.8701 (Tjmoutinho/Lactobacillus), a genome-scale metabolic model of Lactobacillus helveticus: 9 reactions and 8 genes.
The model file names no subsystems; reactions are grouped by the subsystem or pathway that their identifiers have in BiGG, VMH, KEGG or MetaCyc, so a group may be only a fragment of its pathway.

- NADP + 5-Methyltetrahydrofolate ⇌ NADPH + H+ + 5-10-Methylenetetrahydrofolate in the cytosol. 5-methyltetrahydrofolate:NADP+ oxidoreductase (EC 1.5.1.20), encoded by 1587_._22_._peg_._3.
- NADP + 5-10-Methylenetetrahydrofolate ⇌ NADPH + 5-10-Methenyltetrahydrofolate in the cytosol. 5,10-methylenetetrahydrofolate:NADP+ oxidoreductase (EC 1.5.1.5), encoded by (1587_._22_._peg_._1071 or 1587_._22_._peg_._1073) and (1587_._22_._peg_._1071 or 1587_._22_._peg_._1073).
- H2O + 5-10-Methenyltetrahydrofolate ⇌ H+ + 10-Formyltetrahydrofolate in the cytosol. 5,10-Methenyltetrahydrofolate 5-hydrolase(decyclizing) (EC 3.5.4.9), encoded by (1587_._22_._peg_._1248 or 1587_._22_._peg_._924) or ((1587_._22_._peg_._1071 or 1587_._22_._peg_._1073) and (1587_._22_._peg_._1071 or 1587_._22_._peg_._1073)).
- ATP + Formate + Tetrahydrofolate ⇌ ADP + Phosphate + 10-Formyltetrahydrofolate in the cytosol. Formate:tetrahydrofolate ligase (ADP-forming) (EC 6.3.4.3), encoded by 1587_._22_._peg_._1248 or 1587_._22_._peg_._924.
- NAD + 5-Methyltetrahydrofolate ⇌ NADH + H+ + 5-10-Methylenetetrahydrofolate in the cytosol. 5-methyltetrahydrofolate:NAD+ oxidoreductase (EC 1.5.1.20), encoded by 1587_._22_._peg_._3.
- L-Glutamate + 5-Formyltetrahydrofolate ⇌ H+ + Tetrahydrofolate + N-Formyl-L-glutamate in the cytosol. 5-Formyltetrahydrofolate:L-glutamate N-formiminotransferase (EC 2.1.2.5), encoded by 1587_._22_._peg_._1084.
- NADP + Tetrahydrofolate ⇌ NADPH + H+ + Dihydrofolate in the cytosol. 5,6,7,8-Tetrahydrofolate:NADP+ oxidoreductase (EC 1.5.1.3), encoded by 1587_._22_._peg_._1588.
- NADP + Dihydrofolate ⇌ NADPH + H+ + Folate in the cytosol. Dihydrofolate:NADP+ oxidoreductase (EC 1.5.1.3), encoded by 1587_._22_._peg_._1588.
- ATP + 5-Formyltetrahydrofolate → ADP + Phosphate + 5-10-Methenyltetrahydrofolate in the cytosol. 5-Formyltetrahydrofolate cyclo-ligase (ADP-forming) (EC 6.3.3.2), encoded by 1587_._22_._peg_._892.

Subsystem: One carbon pool by folate